SRR22360822_bin.23 (ParkinsonLab/Chicken_microbiome): NAD salvage pathway I (PNC VI cycle)
Organism: an organism or community that the file does not name
4 reactions and 2 genes.

- NH3 + ATP + Deamido-NAD → PPi + 2 H+ + NAD + AMP in the cytosol. deamido-NAD+:ammonia ligase (AMP-forming) (EC 6.3.5.1), encoded by k141_10856_1824_1.
- H2O + ATP + Deamido-NAD + L-Glutamine → PPi + 2 H+ + NAD + AMP + L-Glutamate in the cytosol. Deamido-NAD+:L-glutamine amido-ligase (AMP-forming) (EC 6.3.5.1), encoded by k141_10856_1824_1.
- PRPP + Niacin → PPi + Nicotinate ribonucleotide in the cytosol. Nicotinate D-ribonucleotide:diphosphate phosphoribosyltransferase (EC 6.3.4.21, 2.4.2.11), encoded by k141_37501_1523_3115.
- H2O + ATP + PRPP + Niacin → PPi + Phosphate + H+ + ADP + Nicotinate ribonucleotide in the cytosol. nicotinic acid mononucleotide pyrophosphorylase (EC 6.3.4.21, 2.4.2.11), encoded by k141_37501_1523_3115.

Genes: k141_10856_1824_1, k141_37501_1523_3115